Cardiolipin Biosynthesis CL(16:0/18:1(11Z)/18:1(9Z)/22:5(7Z,10Z,13Z,16Z,19Z)) (SMP0077378, PW078394)

Organism: Bos taurus
Category: Metabolite Pathway / Metabolic
Propagated by homology from SMP0027181

Description
Cardiolipin (CL) is an important component of the inner mitochondrial membrane where it constitutes about 20% of the total lipid composition. It is essential for the optimal function of numerous enzymes that are involved in mitochondrial energy metabolism. (Wikipedia) Cardiolipin biosynthesis occurs mainly in the mitochondria, but there also exists an alternative synthesis route for CDP-diacylglycerol that takes place in the endoplasmic reticulum. This second route may supplement this pathway. All membrane-localized enzymes are coloured dark green in the image. First, dihydroxyacetone phosphate (or glycerone phosphate) from glycolysis is used by the cytosolic enzyme glycerol-3-phosphate dehydrogenase [NAD(+)] to synthesize sn-glycerol 3-phosphate. Second, the mitochondrial outer membrane enzyme glycerol-3-phosphate acyltransferase esterifies an acyl-group to the sn-1 position of sn-glycerol 3-phosphate to form 1-acyl-sn-glycerol 3-phosphate (lysophosphatidic acid or LPA). Third, the enzyme 1-acyl-sn-glycerol-3-phosphate acyltransferase converts LPA into phosphatidic acid (PA or 1,2-diacyl-sn-glycerol 3-phosphate) by esterifying an acyl-group to the sn-2 position of the glycerol backbone. PA is then transferred to the inner mitochondrial membrane to continue cardiolipin synthesis. Fourth, magnesium-dependent phosphatidate cytidylyltransferase catalyzes the conversion of PA into CDP-diacylglycerol. Fifth, CDP-diacylglycerol--glycerol-3-phosphate 3-phosphatidyltransferase synthesizes phosphatidylglycerophosphate (PGP). Sixth, phosphatidylglycerophosphatase and protein-tyrosine phosphatase dephosphorylates PGP to form phosphatidylglycerol (PG). Last, cardiolipin synthase catalyzes the synthesis of cardiolipin by transferring a phosphatidyl group from a second CDP-diacylglycerol to PG. It requires a divalent metal cation cofactor.

Steps
1. NADH + Dihydroxyacetone phosphate + Hydrogen Ion => NAD + Glycerol 3-phosphate; enzyme: Glycerol-3-phosphate dehydrogenase [NAD(+)], cytoplasmic (GPD1)
2. Palmityl-CoA + Glycerol 3-phosphate => Coenzyme A + LPA(16:0/0:0); enzyme: Dihydroxyacetone phosphate acyltransferase (GNPAT)
3. LPA(16:0/0:0) + cis-Vaccenoyl-CoA => Coenzyme A + PA(16:0/18:1(11Z)); enzyme: 1-acyl-sn-glycerol-3-phosphate acyltransferase delta (AGPAT4)
4. Transport: PA(16:0/18:1(11Z)) [Mitochondrial Outer Membrane] => PA(16:0/18:1(11Z)) [Mitochondrial Inner Membrane]
5. Cytidine triphosphate + PA(16:0/18:1(11Z)) => CDP-DG(16:0/18:1(11Z)) + Pyrophosphate; enzyme: Phosphatidate cytidylyltransferase 2 (CDS2); EC 2.7.7.41
6. CDP-DG(16:0/18:1(11Z)) + Glycerol 3-phosphate => Cytidine monophosphate + PGP(16:0/18:1(11Z)); enzyme: CDP-diacylglycerol--glycerol-3-phosphate 3-phosphatidyltransferase, mitochondrial (PGS1); EC 2.7.8.5
7. Water + PGP(16:0/18:1(11Z)) => PG(16:0/18:1(11Z)) + Phosphate; enzyme: Protein tyrosine phosphatase, mitochondrial 1 (PTPMT1)
8. CDP-DG(18:1(9Z)/22:5(7Z,10Z,13Z,16Z,19Z)) + PG(16:0/18:1(11Z)) => Cytidine monophosphate + CL(16:0/18:1(11Z)/18:1(9Z)/22:5(7Z,10Z,13Z,16Z,19Z)); enzyme: CRLS1 protein (CRLS1)

Linked pathways
Glycolysis via Dihydroxyacetone phosphate

Proteins
Glycerol-3-phosphate dehydrogenase [NAD(+)], cytoplasmic (GPD1, Q5EA88); Phosphatidate cytidylyltransferase 2 (CDS2, A0JNC1); Dihydroxyacetone phosphate acyltransferase (GNPAT, A4IF87); CDP-diacylglycerol--glycerol-3-phosphate 3-phosphatidyltransferase, mitochondrial (PGS1, Q2KJ28); CRLS1 protein (CRLS1, A5PJS7); Protein tyrosine phosphatase, mitochondrial 1 (PTPMT1, Q2NKZ7); 1-acyl-sn-glycerol-3-phosphate acyltransferase delta (AGPAT4, Q5E9R2)

Metabolites
CDP-DG(16:0/18:1(11Z)); CDP-DG(18:1(9Z)/22:5(7Z,10Z,13Z,16Z,19Z)); CL(16:0/18:1(11Z)/18:1(9Z)/22:5(7Z,10Z,13Z,16Z,19Z)); Coenzyme A; Cytidine monophosphate; Cytidine triphosphate; Dihydroxyacetone phosphate; Glycerol 3-phosphate; Hydrogen Ion; LPA(16:0/0:0); NAD; NADH; PA(16:0/18:1(11Z)); PG(16:0/18:1(11Z)); PGP(16:0/18:1(11Z)); Palmityl-CoA; Phosphate; Pyrophosphate; Water; cis-Vaccenoyl-CoA

References
PMID 22409430, PMID 16305752, PMID 19393038